One subsystem of The Consensus Genome-Scale Metabolic Model of Yeast (hongzhonglu/digital_cell_course), a genome-scale metabolic model of Saccharomyces cerevisiae S288C: 5 reactions and 5 genes.

- 2 acetaldehyde → (R)-acetoin in the cytoplasm. acetaldehyde condensation (EC 4.1.1.-, 4.1.1.1, 4.1.1.43, 4.1.1.74), encoded by PDC6 [YGR087C] or PDC1 [YLR044C] or PDC5 [YLR134W]. PMID 12902239.
- H+ + NADH + diacetyl → (R)-acetoin + NAD in the cytoplasm. (R)-Acetoin:NAD+ oxidoreductase (EC 1.1.1.303), encoded by BDH2 [YAL061W]. added after new annotation (PR #142) | rxnDirection curated (PR #227)
- NAD [nucleus] + (R)-acetoin [nucleus] ⇌ H+ [cytoplasm] + diacetyl [nucleus] + NADH [nucleus]. Probable diacetyl reductase [(R)-acetoin forming] 2 (EC 1.1.1.303), encoded by BDH2 [YAL061W]. added after new annotation (PR #142)
- ATP + coenzyme A + acetoacetate → acetoacetyl-CoA + AMP + diphosphate in the cytoplasm. Acetoacetate:CoA ligase (AMP-forming) (EC 6.2.1.16), no gene assigned. added after the Biolog update (PR #149); rhea:16117;acetoacetate_C Source
- NAD + meso-2,3-butanediol ⇌ H+ + NADH + acetoin in the cytoplasm. meso-2,3-butanediol dehydrogenase (EC 1.1.1.-), encoded by BDH2 [YAL061W] or BDH1 [YAL060W]. New rxns from databases curation (PR #304)

Subsystem: Butanoate metabolism